Pathway: Nucleotide metabolism - Pseudomonas savastanoi pv. savastanoi
KEGG pathway psav01232
Organism: Pseudomonas savastanoi pv. savastanoi (Prokaryotes > Bacteria > other Gammaproteobacteria > Pseudomonas)
Genes are placed on KEGG's reference pathway by orthology. The organism may not use every step.
Only part of this genome's gene assignments is listed here.
Class: Pathway map

Adenine ribonucleotide biosynthesis, IMP => ADP,ATP (module M00049, complete in this genome):
(1) IMP => N6-(1,2-Dicarboxyethyl)-AMP. GTP + IMP + L-Aspartate <=> GDP + Orthophosphate + N6-(1,2-Dicarboxyethyl)-AMP (R01135, EC 6.3.4.4). Catalysed by adenylosuccinate synthase: PSA3335_03645.
(2) N6-(1,2-Dicarboxyethyl)-AMP => AMP. N6-(1,2-Dicarboxyethyl)-AMP <=> Fumarate + AMP (R01083, EC 4.3.2.2). Catalysed by adenylosuccinate lyase: PSA3335_13305.
(3) AMP <=> ADP. ATP + AMP <=> 2 ADP (R00127, EC 2.7.4.3). Catalysed by adenylate kinase: PSA3335_10805.
(4) ADP <=> ATP. Reaction R00331.

Guanine ribonucleotide biosynthesis, IMP => GDP,GTP (module M00050, partly present):
(1) IMP => Xanthosine 5'-phosphate. IMP + NAD+ + H2O <=> Xanthosine 5'-phosphate + NADH + H+ (R01130, EC 1.1.1.205). Catalysed by IMP dehydrogenase: PSA3335_10435.
(2) Xanthosine 5'-phosphate => GMP. Reaction R01230 or R01231.
(3) GMP <=> GDP. ATP + GMP <=> ADP + GDP (R00332, EC 2.7.4.8). Catalysed by guanylate kinase: PSA3335_25835.
(4) GDP <=> GTP. Reaction R00330.

Further reactions:
- Inosine <=> Hypoxanthine. Inosine + Orthophosphate <=> Hypoxanthine + alpha-D-Ribose 1-phosphate (R01863, EC 2.4.2.1). Catalysed by purine/pyrimidine-nucleoside phosphorylase: PSA3335_19815.
- Hypoxanthine => Xanthine. Hypoxanthine + NAD+ + H2O <=> Xanthine + NADH + H+ (R01768, EC 1.17.1.4). Catalysed by xanthine dehydrogenase YagS FAD-binding subunit: PSA3335_17000; xanthine dehydrogenase large subunit: PSA3335_19910; xanthine dehydrogenase YagT iron-sulfur-binding subunit: PSA3335_17005, PSA3335_23555.
- Guanosine <=> Guanine. Guanosine + Orthophosphate <=> Guanine + alpha-D-Ribose 1-phosphate (R02147, EC 2.4.2.1). Catalysed by purine/pyrimidine-nucleoside phosphorylase: PSA3335_19815.
- Adenine => Hypoxanthine. Adenine + H2O <=> Hypoxanthine + Ammonia (R01244, EC 3.5.4.2). Catalysed by adenine deaminase: PSA3335_04070.
- dGMP <=> dGDP. ATP + dGMP <=> ADP + dGDP (R02090, EC 2.7.4.8). Catalysed by guanylate kinase: PSA3335_25835.
- Uridine <=> Uracil. Uridine + Orthophosphate <=> Uracil + alpha-D-Ribose 1-phosphate (R01876, EC 2.4.2.2). Catalysed by purine/pyrimidine-nucleoside phosphorylase: PSA3335_19815.
- Cytidine <=> Cytosine. Cytidine + Orthophosphate <=> Cytosine + alpha-D-Ribose 1-phosphate (R02296, EC 2.4.2.2). Catalysed by purine/pyrimidine-nucleoside phosphorylase: PSA3335_19815.
- dCTP => dUTP. dCTP + H2O <=> dUTP + Ammonia (R02325, EC 3.5.4.13). Catalysed by dCTP deaminase: PSA3335_06505.
- Thymidine <=> Thymine. Thymidine + Orthophosphate <=> Thymine + 2-Deoxy-D-ribose 1-phosphate (R01570, EC 2.4.2.2). Catalysed by purine/pyrimidine-nucleoside phosphorylase: PSA3335_19815.
- Adenosine <=> Adenine. Adenosine + Orthophosphate <=> Adenine + alpha-D-Ribose 1-phosphate (R01561, EC 2.4.2.1). Catalysed by purine/pyrimidine-nucleoside phosphorylase: PSA3335_19815.
- Xanthosine <=> Xanthine. Xanthosine + Orthophosphate <=> Xanthine + alpha-D-Ribose 1-phosphate (R02297, EC 2.4.2.1). Catalysed by purine/pyrimidine-nucleoside phosphorylase: PSA3335_19815.
- dAMP <=> dADP. ATP + dAMP <=> ADP + dADP (R01547, EC 2.7.4.3). Catalysed by adenylate kinase: PSA3335_10805.

Modules complete in this genome:
- Adenine ribonucleotide biosynthesis, IMP => ADP,ATP (M00049)
